Pathway: Metabolic pathways - Sporosarcina pasteurii (part 1 of 7)
KEGG pathway spae01100
Organism: Sporosarcina pasteurii (Prokaryotes > Bacteria > Bacilli > Sporosarcina)
Genes are placed on KEGG's reference pathway by orthology. The organism may not use every step.
Only part of this genome's gene assignments is listed here.
Class: Pathway map

Fatty acid biosynthesis, elongation (module M00083, complete in this genome):
1) Acetyl-[acyl-carrier protein] + Malonyl-[acyl-carrier protein] <=> Acetoacetyl-[acp]. Acetyl-[acyl-carrier protein] + Malonyl-[acyl-carrier protein] <=> Acetoacetyl-[acp] + CO2 + Acyl-carrier protein (R04355, EC 2.3.1.179). Catalysed by 3-oxoacyl-[acyl-carrier-protein] synthase II: fabF (E2C16_09670), E2C16_10950.
2) Acetoacetyl-[acp] <=> (3R)-3-Hydroxybutanoyl-[acyl-carrier protein]. (3R)-3-Hydroxybutanoyl-[acyl-carrier protein] + NADP+ <=> Acetoacetyl-[acp] + NADPH + H+ (R04533, EC 1.1.1.100). Catalysed by 3-oxoacyl-[acyl-carrier protein] reductase: E2C16_03540, fabG (E2C16_04305), E2C16_08310, fabG (E2C16_08785), E2C16_10600, E2C16_10640.
3) (3R)-3-Hydroxybutanoyl-[acyl-carrier protein] <=> But-2-enoyl-[acyl-carrier protein]. (3R)-3-Hydroxybutanoyl-[acyl-carrier protein] <=> But-2-enoyl-[acyl-carrier protein] + H2O (R04428, EC 4.2.1.59). Catalysed by 3-hydroxyacyl-[acyl-carrier-protein] dehydratase: fabZ (E2C16_11445).
4) But-2-enoyl-[acyl-carrier protein] <=> Butyryl-[acp]. Butyryl-[acp] + NAD+ <=> But-2-enoyl-[acyl-carrier protein] + NADH + H+ (R04429, EC 1.3.1.9). Catalysed by enoyl-[acyl-carrier protein] reductase I: fabI (E2C16_05675), fabI (E2C16_06095). Alternatively: Butyryl-[acp] + NADP+ <=> But-2-enoyl-[acyl-carrier protein] + NADPH + H+ (R04430, EC 1.3.1.10, 1.3.1.104). Catalysed by enoyl-[acyl-carrier protein] reductase I: fabI; enoyl-[acyl-carrier protein] reductase III: fabL (E2C16_00445).
5) Butyryl-[acp] + Malonyl-[acyl-carrier protein] <=> 3-Oxohexanoyl-[acp]. Butyryl-[acp] + Malonyl-[acyl-carrier protein] <=> 3-Oxohexanoyl-[acp] + CO2 + Acyl-carrier protein (R04952, EC 2.3.1.179). Catalysed by 3-oxoacyl-[acyl-carrier-protein] synthase II: fabF, E2C16_10950.
6) 3-Oxohexanoyl-[acp] <=> (3R)-3-Hydroxyhexanoyl-[acyl-carrier protein]. (3R)-3-Hydroxyhexanoyl-[acyl-carrier protein] + NADP+ <=> 3-Oxohexanoyl-[acp] + NADPH + H+ (R04953, EC 1.1.1.100). Catalysed by 3-oxoacyl-[acyl-carrier protein] reductase: E2C16_03540, fabG, E2C16_08310, E2C16_10600, E2C16_10640.
7) (3R)-3-Hydroxyhexanoyl-[acyl-carrier protein] <=> trans-Hex-2-enoyl-[acp]. (3R)-3-Hydroxyhexanoyl-[acyl-carrier protein] <=> trans-Hex-2-enoyl-[acp] + H2O (R04954, EC 4.2.1.59). Catalysed by 3-hydroxyacyl-[acyl-carrier-protein] dehydratase: fabZ.
8) trans-Hex-2-enoyl-[acp] <=> Hexanoyl-[acp]. Hexanoyl-[acp] + NAD+ <=> trans-Hex-2-enoyl-[acp] + NADH + H+ (R04955, EC 1.3.1.9). Catalysed by enoyl-[acyl-carrier protein] reductase I: fabI. Alternatively: Hexanoyl-[acp] + NADP+ <=> trans-Hex-2-enoyl-[acp] + NADPH + H+ (R04956, EC 1.3.1.10, 1.3.1.104). Catalysed by enoyl-[acyl-carrier protein] reductase I: fabI; enoyl-[acyl-carrier protein] reductase III: fabL.
9) Hexanoyl-[acp] + Malonyl-[acyl-carrier protein] <=> 3-Oxooctanoyl-[acp]. Hexanoyl-[acp] + Malonyl-[acyl-carrier protein] <=> 3-Oxooctanoyl-[acp] + CO2 + Acyl-carrier protein (R04957, EC 2.3.1.179). Catalysed by 3-oxoacyl-[acyl-carrier-protein] synthase II: fabF, E2C16_10950.
10) 3-Oxooctanoyl-[acp] <=> (3R)-3-Hydroxyoctanoyl-[acyl-carrier protein]. (3R)-3-Hydroxyoctanoyl-[acyl-carrier protein] + NADP+ <=> 3-Oxooctanoyl-[acp] + NADPH + H+ (R04536, EC 1.1.1.100). Catalysed by 3-oxoacyl-[acyl-carrier protein] reductase: E2C16_03540, fabG, E2C16_08310, E2C16_10600, E2C16_10640.
11) (3R)-3-Hydroxyoctanoyl-[acyl-carrier protein] <=> trans-Oct-2-enoyl-[acp]. (3R)-3-Hydroxyoctanoyl-[acyl-carrier protein] <=> trans-Oct-2-enoyl-[acp] + H2O (R04537, EC 4.2.1.59). Catalysed by 3-hydroxyacyl-[acyl-carrier-protein] dehydratase: fabZ.
12) trans-Oct-2-enoyl-[acp] <=> Octanoyl-[acp]. Octanoyl-[acp] + NAD+ <=> trans-Oct-2-enoyl-[acp] + NADH + H+ (R04958, EC 1.3.1.9). Catalysed by enoyl-[acyl-carrier protein] reductase I: fabI. Alternatively: Octanoyl-[acp] + NADP+ <=> trans-Oct-2-enoyl-[acp] + NADPH + H+ (R04959, EC 1.3.1.10, 1.3.1.104). Catalysed by enoyl-[acyl-carrier protein] reductase I: fabI; enoyl-[acyl-carrier protein] reductase III: fabL.
13) Octanoyl-[acp] + Malonyl-[acyl-carrier protein] <=> 3-Oxodecanoyl-[acp]. Octanoyl-[acp] + Malonyl-[acyl-carrier protein] <=> 3-Oxodecanoyl-[acp] + CO2 + Acyl-carrier protein (R04960, EC 2.3.1.179). Catalysed by 3-oxoacyl-[acyl-carrier-protein] synthase II: fabF, E2C16_10950.
14) 3-Oxodecanoyl-[acp] <=> (3R)-3-Hydroxydecanoyl-[acyl-carrier protein]. (3R)-3-Hydroxydecanoyl-[acyl-carrier protein] + NADP+ <=> 3-Oxodecanoyl-[acp] + NADPH (R04534, EC 1.1.1.100). Catalysed by 3-oxoacyl-[acyl-carrier protein] reductase: E2C16_03540, fabG, E2C16_08310, E2C16_10600, E2C16_10640.
15) (3R)-3-Hydroxydecanoyl-[acyl-carrier protein] <=> trans-Dec-2-enoyl-[acp]. (3R)-3-Hydroxydecanoyl-[acyl-carrier protein] <=> trans-Dec-2-enoyl-[acp] + H2O (R04535, EC 4.2.1.59). Catalysed by 3-hydroxyacyl-[acyl-carrier-protein] dehydratase: fabZ.
16) trans-Dec-2-enoyl-[acp] <=> Decanoyl-[acp]. Decanoyl-[acp] + NAD+ <=> trans-Dec-2-enoyl-[acp] + NADH + H+ (R04961, EC 1.3.1.9). Catalysed by enoyl-[acyl-carrier protein] reductase I: fabI. Alternatively: Decanoyl-[acp] + NADP+ <=> trans-Dec-2-enoyl-[acp] + NADPH + H+ (R04962, EC 1.3.1.10, 1.3.1.104). Catalysed by enoyl-[acyl-carrier protein] reductase I: fabI; enoyl-[acyl-carrier protein] reductase III: fabL.
17) Decanoyl-[acp] + Malonyl-[acyl-carrier protein] <=> 3-Oxododecanoyl-[acp]. Decanoyl-[acp] + Malonyl-[acyl-carrier protein] <=> 3-Oxododecanoyl-[acp] + CO2 + Acyl-carrier protein (R04963, EC 2.3.1.179). Catalysed by 3-oxoacyl-[acyl-carrier-protein] synthase II: fabF, E2C16_10950.
18) 3-Oxododecanoyl-[acp] <=> (3R)-3-Hydroxydodecanoyl-[acyl-carrier protein]. (3R)-3-Hydroxydodecanoyl-[acyl-carrier protein] + NADP+ <=> 3-Oxododecanoyl-[acp] + NADPH + H+ (R04964, EC 1.1.1.100). Catalysed by 3-oxoacyl-[acyl-carrier protein] reductase: E2C16_03540, fabG, E2C16_08310, E2C16_10600, E2C16_10640.
19) (3R)-3-Hydroxydodecanoyl-[acyl-carrier protein] <=> trans-Dodec-2-enoyl-[acp]. (3R)-3-Hydroxydodecanoyl-[acyl-carrier protein] <=> trans-Dodec-2-enoyl-[acp] + H2O (R04965, EC 4.2.1.59). Catalysed by 3-hydroxyacyl-[acyl-carrier-protein] dehydratase: fabZ.
20) trans-Dodec-2-enoyl-[acp] <=> Dodecanoyl-[acyl-carrier protein]. Dodecanoyl-[acyl-carrier protein] + NAD+ <=> trans-Dodec-2-enoyl-[acp] + NADH + H+ (R04724, EC 1.3.1.9). Catalysed by enoyl-[acyl-carrier protein] reductase I: fabI. Alternatively: Dodecanoyl-[acyl-carrier protein] + NADP+ <=> trans-Dodec-2-enoyl-[acp] + NADPH + H+ (R04725, EC 1.3.1.10, 1.3.1.104). Catalysed by enoyl-[acyl-carrier protein] reductase I: fabI; enoyl-[acyl-carrier protein] reductase III: fabL.
21) Dodecanoyl-[acyl-carrier protein] + Malonyl-[acyl-carrier protein] <=> 3-Oxotetradecanoyl-[acp]. Dodecanoyl-[acyl-carrier protein] + Malonyl-[acyl-carrier protein] <=> 3-Oxotetradecanoyl-[acp] + CO2 + Acyl-carrier protein (R04726, EC 2.3.1.179). Catalysed by 3-oxoacyl-[acyl-carrier-protein] synthase II: fabF, E2C16_10950.
22) 3-Oxotetradecanoyl-[acp] <=> (3R)-3-Hydroxytetradecanoyl-[acyl-carrier protein]. (3R)-3-Hydroxytetradecanoyl-[acyl-carrier protein] + NADP+ <=> 3-Oxotetradecanoyl-[acp] + NADPH + H+ (R04566, EC 1.1.1.100). Catalysed by 3-oxoacyl-[acyl-carrier protein] reductase: E2C16_03540, fabG, E2C16_08310, E2C16_10600, E2C16_10640.
23) (3R)-3-Hydroxytetradecanoyl-[acyl-carrier protein] <=> trans-Tetradec-2-enoyl-[acp]. (3R)-3-Hydroxytetradecanoyl-[acyl-carrier protein] <=> trans-Tetradec-2-enoyl-[acp] + H2O (R04568, EC 4.2.1.59). Catalysed by 3-hydroxyacyl-[acyl-carrier-protein] dehydratase: fabZ.
24) trans-Tetradec-2-enoyl-[acp] <=> Tetradecanoyl-[acp]. Tetradecanoyl-[acp] + NAD+ <=> trans-Tetradec-2-enoyl-[acp] + NADH + H+ (R04966, EC 1.3.1.9). Catalysed by enoyl-[acyl-carrier protein] reductase I: fabI. Alternatively: Tetradecanoyl-[acp] + NADP+ <=> trans-Tetradec-2-enoyl-[acp] + NADPH + H+ (R04967, EC 1.3.1.10, 1.3.1.104). Catalysed by enoyl-[acyl-carrier protein] reductase I: fabI; enoyl-[acyl-carrier protein] reductase III: fabL.
25) Tetradecanoyl-[acp] + Malonyl-[acyl-carrier protein] <=> 3-Oxohexadecanoyl-[acp]. Tetradecanoyl-[acp] + Malonyl-[acyl-carrier protein] <=> 3-Oxohexadecanoyl-[acp] + CO2 + Acyl-carrier protein (R04968, EC 2.3.1.179). Catalysed by 3-oxoacyl-[acyl-carrier-protein] synthase II: fabF, E2C16_10950.
26) 3-Oxohexadecanoyl-[acp] <=> (3R)-3-Hydroxypalmitoyl-[acyl-carrier protein]. (3R)-3-Hydroxypalmitoyl-[acyl-carrier protein] + NADP+ <=> 3-Oxohexadecanoyl-[acp] + NADPH + H+ (R04543, EC 1.1.1.100). Catalysed by 3-oxoacyl-[acyl-carrier protein] reductase: E2C16_03540, fabG, E2C16_08310, E2C16_10600, E2C16_10640.
27) (3R)-3-Hydroxypalmitoyl-[acyl-carrier protein] <=> trans-Hexadec-2-enoyl-[acp]. (3R)-3-Hydroxypalmitoyl-[acyl-carrier protein] <=> trans-Hexadec-2-enoyl-[acp] + H2O (R04544, EC 4.2.1.59). Catalysed by 3-hydroxyacyl-[acyl-carrier-protein] dehydratase: fabZ.
28) trans-Hexadec-2-enoyl-[acp] <=> Hexadecanoyl-[acp]. Hexadecanoyl-[acp] + NAD+ <=> trans-Hexadec-2-enoyl-[acp] + NADH + H+ (R04969, EC 1.3.1.9). Catalysed by enoyl-[acyl-carrier protein] reductase I: fabI. Alternatively: Hexadecanoyl-[acp] + NADP+ <=> trans-Hexadec-2-enoyl-[acp] + NADPH + H+ (R04970, EC 1.3.1.10, 1.3.1.104). Catalysed by enoyl-[acyl-carrier protein] reductase I: fabI; enoyl-[acyl-carrier protein] reductase III: fabL.

beta-Oxidation (module M00087, complete in this genome):
1) Palmitoyl-CoA <=> trans-Hexadec-2-enoyl-CoA. Palmitoyl-CoA + FAD <=> trans-Hexadec-2-enoyl-CoA + FADH2 (R01279, EC 1.3.8.7). Catalysed by acyl-CoA dehydrogenase: E2C16_02345, E2C16_03500, E2C16_03535.
2) trans-Hexadec-2-enoyl-CoA <=> (S)-3-Hydroxyhexadecanoyl-CoA. (S)-3-Hydroxyhexadecanoyl-CoA <=> trans-Hexadec-2-enoyl-CoA + H2O (R04738, EC 4.2.1.17). Catalysed by enoyl-CoA hydratase: E2C16_03090.
3) (S)-3-Hydroxyhexadecanoyl-CoA <=> 3-Oxopalmitoyl-CoA. (S)-3-Hydroxyhexadecanoyl-CoA + NAD+ <=> 3-Oxopalmitoyl-CoA + NADH + H+ (R04737, EC 1.1.1.35). Catalysed by 3-hydroxyacyl-CoA dehydrogenase: E2C16_01160.
4) 3-Oxopalmitoyl-CoA <=> Tetradecanoyl-CoA + Acetyl-CoA. Tetradecanoyl-CoA + Acetyl-CoA <=> CoA + 3-Oxopalmitoyl-CoA (R03991, EC 2.3.1.16). Catalysed by acetyl-CoA acyltransferase: E2C16_01165, E2C16_02340.
5) Tetradecanoyl-CoA <=> trans-Tetradec-2-enoyl-CoA. Tetradecanoyl-CoA + FAD <=> trans-Tetradec-2-enoyl-CoA + FADH2 (R03990, EC 1.3.8.7). Catalysed by acyl-CoA dehydrogenase: E2C16_02345, E2C16_03500, E2C16_03535.
6) trans-Tetradec-2-enoyl-CoA <=> (S)-3-Hydroxytetradecanoyl-CoA. (S)-3-Hydroxytetradecanoyl-CoA <=> trans-Tetradec-2-enoyl-CoA + H2O (R04740, EC 4.2.1.17). Catalysed by enoyl-CoA hydratase: E2C16_03090.
7) (S)-3-Hydroxytetradecanoyl-CoA <=> 3-Oxotetradecanoyl-CoA. (S)-3-Hydroxytetradecanoyl-CoA + NAD+ <=> 3-Oxotetradecanoyl-CoA + NADH (R04739, EC 1.1.1.35). Catalysed by 3-hydroxyacyl-CoA dehydrogenase: E2C16_01160.
8) 3-Oxotetradecanoyl-CoA <=> Lauroyl-CoA + Acetyl-CoA. Lauroyl-CoA + Acetyl-CoA <=> CoA + 3-Oxotetradecanoyl-CoA (R03858, EC 2.3.1.16). Catalysed by acetyl-CoA acyltransferase: E2C16_01165, E2C16_02340.
9) Lauroyl-CoA <=> 2-trans-Dodecenoyl-CoA. Lauroyl-CoA + FAD <=> 2-trans-Dodecenoyl-CoA + FADH2 (R03857, EC 1.3.8.7). Catalysed by acyl-CoA dehydrogenase: E2C16_02345, E2C16_03500, E2C16_03535.
10) 2-trans-Dodecenoyl-CoA <=> (S)-3-Hydroxydodecanoyl-CoA. (S)-3-Hydroxydodecanoyl-CoA <=> 2-trans-Dodecenoyl-CoA + H2O (R04170, EC 4.2.1.17). Catalysed by enoyl-CoA hydratase: E2C16_03090.
11) (S)-3-Hydroxydodecanoyl-CoA <=> 3-Oxododecanoyl-CoA. (S)-3-Hydroxydodecanoyl-CoA + NAD+ <=> 3-Oxododecanoyl-CoA + NADH + H+ (R04741, EC 1.1.1.35). Catalysed by 3-hydroxyacyl-CoA dehydrogenase: E2C16_01160.
12) 3-Oxododecanoyl-CoA <=> Decanoyl-CoA + Acetyl-CoA. Decanoyl-CoA + Acetyl-CoA <=> CoA + 3-Oxododecanoyl-CoA (R04742, EC 2.3.1.16). Catalysed by acetyl-CoA acyltransferase: E2C16_01165, E2C16_02340.
13) Decanoyl-CoA <=> trans-Dec-2-enoyl-CoA. Decanoyl-CoA + FAD <=> trans-Dec-2-enoyl-CoA + FADH2 (R04754, EC 1.3.8.7). Catalysed by acyl-CoA dehydrogenase: E2C16_02345, E2C16_03500, E2C16_03535.
14) trans-Dec-2-enoyl-CoA <=> (S)-Hydroxydecanoyl-CoA. (S)-Hydroxydecanoyl-CoA <=> trans-Dec-2-enoyl-CoA + H2O (R04744, EC 4.2.1.17). Catalysed by enoyl-CoA hydratase: E2C16_03090.
15) (S)-Hydroxydecanoyl-CoA <=> 3-Oxodecanoyl-CoA. (S)-Hydroxydecanoyl-CoA + NAD+ <=> 3-Oxodecanoyl-CoA + NADH + H+ (R04743, EC 1.1.1.35). Catalysed by 3-hydroxyacyl-CoA dehydrogenase: E2C16_01160.
16) 3-Oxodecanoyl-CoA <=> Octanoyl-CoA + Acetyl-CoA. Octanoyl-CoA + Acetyl-CoA <=> CoA + 3-Oxodecanoyl-CoA (R03778, EC 2.3.1.16). Catalysed by acetyl-CoA acyltransferase: E2C16_01165, E2C16_02340.
17) Octanoyl-CoA <=> trans-Oct-2-enoyl-CoA. Octanoyl-CoA + FAD <=> trans-Oct-2-enoyl-CoA + FADH2 (R03777, EC 1.3.8.7). Catalysed by acyl-CoA dehydrogenase: E2C16_02345, E2C16_03500, E2C16_03535.
18) trans-Oct-2-enoyl-CoA <=> (S)-3-Hydroxyoctanoyl-CoA. (S)-3-Hydroxyoctanoyl-CoA <=> trans-Oct-2-enoyl-CoA + H2O (R04746, EC 4.2.1.17). Catalysed by enoyl-CoA hydratase: E2C16_03090.
19) (S)-3-Hydroxyoctanoyl-CoA <=> 3-Oxooctanoyl-CoA. (S)-3-Hydroxyoctanoyl-CoA + NAD+ <=> 3-Oxooctanoyl-CoA + NADH + H+ (R04745, EC 1.1.1.35). Catalysed by 3-hydroxyacyl-CoA dehydrogenase: E2C16_01160.
20) 3-Oxooctanoyl-CoA <=> Hexanoyl-CoA + Acetyl-CoA. Hexanoyl-CoA + Acetyl-CoA <=> CoA + 3-Oxooctanoyl-CoA (R04747, EC 2.3.1.16). Catalysed by acetyl-CoA acyltransferase: E2C16_01165, E2C16_02340.
21) Hexanoyl-CoA <=> trans-Hex-2-enoyl-CoA. Hexanoyl-CoA + FAD <=> trans-Hex-2-enoyl-CoA + FADH2 (R04751, EC 1.3.8.1, 1.3.8.7). Catalysed by butyryl-CoA dehydrogenase: E2C16_11660; acyl-CoA dehydrogenase: E2C16_02345, E2C16_03500, E2C16_03535.
22) trans-Hex-2-enoyl-CoA <=> (S)-Hydroxyhexanoyl-CoA. Reaction R04749.
23) (S)-Hydroxyhexanoyl-CoA <=> 3-Oxohexanoyl-CoA. (S)-Hydroxyhexanoyl-CoA + NAD+ <=> 3-Oxohexanoyl-CoA + NADH + H+ (R04748, EC 1.1.1.35). Catalysed by 3-hydroxyacyl-CoA dehydrogenase: E2C16_01160.
24) 3-Oxohexanoyl-CoA <=> Butanoyl-CoA + Acetyl-CoA. Acetyl-CoA + Butanoyl-CoA <=> CoA + 3-Oxohexanoyl-CoA (R01177, EC 2.3.1.16, 2.3.1.9). Catalysed by acetyl-CoA C-acetyltransferase: E2C16_03555, E2C16_03570, E2C16_08165, E2C16_11675, E2C16_15555; acetyl-CoA acyltransferase: E2C16_01165, E2C16_02340.
25) Butanoyl-CoA <=> Crotonoyl-CoA. Butanoyl-CoA + FAD <=> FADH2 + Crotonoyl-CoA (R01175, EC 1.3.8.1, 1.3.8.7). Catalysed by butyryl-CoA dehydrogenase: E2C16_11660; acyl-CoA dehydrogenase: E2C16_02345, E2C16_03500, E2C16_03535.
26) Crotonoyl-CoA <=> (S)-3-Hydroxybutanoyl-CoA. (S)-3-Hydroxybutanoyl-CoA <=> Crotonoyl-CoA + H2O (R03026, EC 4.2.1.150, 4.2.1.17). Catalysed by short-chain-enoyl-CoA hydratase: E2C16_07945, E2C16_09945; enoyl-CoA hydratase: E2C16_03090.
27) (S)-3-Hydroxybutanoyl-CoA <=> Acetoacetyl-CoA. (S)-3-Hydroxybutanoyl-CoA + NAD+ <=> Acetoacetyl-CoA + NADH + H+ (R01975, EC 1.1.1.35). Catalysed by 3-hydroxyacyl-CoA dehydrogenase: E2C16_01160.
28) Acetoacetyl-CoA <=> Acetyl-CoA. 2 Acetyl-CoA <=> CoA + Acetoacetyl-CoA (R00238, EC 2.3.1.16, 2.3.1.9). Catalysed by acetyl-CoA C-acetyltransferase: E2C16_03555, E2C16_03570, E2C16_08165, E2C16_11675, E2C16_15555; acetyl-CoA acyltransferase: E2C16_01165, E2C16_02340.

Citrate cycle (TCA cycle, Krebs cycle) (module M00009, complete in this genome):
1) Acetyl-CoA + Oxaloacetate <=> Citrate. Citrate + CoA <=> Acetyl-CoA + H2O + Oxaloacetate (R00351, EC 2.3.3.1, 2.3.3.5). Catalysed by citrate synthase: citZ (E2C16_02775).
2) Citrate <=> Isocitrate. Citrate <=> cis-Aconitate + H2O (R01325, EC 4.2.1.3). Catalysed by aconitate hydratase: acnA (E2C16_05735), acnA (E2C16_11020). Then: Isocitrate <=> cis-Aconitate + H2O (R01900, EC 4.2.1.3). Catalysed by aconitate hydratase: acnA. Alternatively: Citrate <=> Isocitrate (R01324, EC 4.2.1.3). Catalysed by aconitate hydratase: acnA.
3) Isocitrate <=> 2-Oxoglutarate. Isocitrate + NADP+ <=> Oxalosuccinate + NADPH + H+ (R01899, EC 1.1.1.42). Catalysed by isocitrate dehydrogenase: E2C16_02780. Then: Oxalosuccinate <=> 2-Oxoglutarate + CO2 (R00268, EC 1.1.1.42). Catalysed by isocitrate dehydrogenase: E2C16_02780. Alternatively: Isocitrate + NADP+ <=> 2-Oxoglutarate + CO2 + NADPH + H+ (R00267, EC 1.1.1.42). Catalysed by isocitrate dehydrogenase: E2C16_02780.
4) 2-Oxoglutarate + Enzyme N6-(lipoyl)lysine => [Dihydrolipoyllysine-residue succinyltransferase] S-succinyldihydrolipoyllysine. 2-Oxoglutarate + Thiamin diphosphate <=> 3-Carboxy-1-hydroxypropyl-ThPP + CO2 (R00621, EC 1.2.4.2). Catalysed by 2-oxoglutarate dehydrogenase E1 component: E2C16_05395. Then: 3-Carboxy-1-hydroxypropyl-ThPP + Enzyme N6-(lipoyl)lysine <=> [Dihydrolipoyllysine-residue succinyltransferase] S-succinyldihydrolipoyllysine + Thiamin diphosphate (R03316, EC 1.2.4.2). Catalysed by 2-oxoglutarate dehydrogenase E1 component: E2C16_05395. Alternatively: 2-Oxoglutarate + Enzyme N6-(lipoyl)lysine <=> [Dihydrolipoyllysine-residue succinyltransferase] S-succinyldihydrolipoyllysine + CO2 (R01700, EC 1.2.4.2). Catalysed by 2-oxoglutarate dehydrogenase E1 component: E2C16_05395.
5) [Dihydrolipoyllysine-residue succinyltransferase] S-succinyldihydrolipoyllysine => Succinyl-CoA + Enzyme N6-(dihydrolipoyl)lysine. Succinyl-CoA + Enzyme N6-(dihydrolipoyl)lysine <=> CoA + [Dihydrolipoyllysine-residue succinyltransferase] S-succinyldihydrolipoyllysine (R02570, EC 2.3.1.61). Catalysed by 2-oxoglutarate dehydrogenase E2 component (dihydrolipoamide succinyltransferase): odhB (E2C16_05400).
6) Enzyme N6-(dihydrolipoyl)lysine <=> Enzyme N6-(lipoyl)lysine. Enzyme N6-(dihydrolipoyl)lysine + NAD+ <=> Enzyme N6-(lipoyl)lysine + NADH + H+ (R07618, EC 1.8.1.4). Catalysed by dihydrolipoyl dehydrogenase: lpdA (E2C16_05925), lpdA (E2C16_09320).
7) Succinyl-CoA <=> Succinate. ATP + Succinate + CoA <=> ADP + Orthophosphate + Succinyl-CoA (R00405, EC 6.2.1.5). Catalysed by succinyl-CoA synthetase alpha subunit: sucD (E2C16_08695); succinyl-CoA synthetase beta subunit: sucC (E2C16_08700). Alternatively: Succinyl-CoA + Acetate <=> Acetyl-CoA + Succinate (R10343, EC 2.8.3.18). Catalysed by succinyl-CoA:acetate CoA-transferase: E2C16_13665.
8) Succinate <=> Fumarate. Quinone + Succinate <=> Hydroquinone + Fumarate (R02164, EC 1.3.5.1). Catalysed by succinate dehydrogenase flavoprotein subunit: sdhA (E2C16_03130); succinate dehydrogenase iron-sulfur subunit: sdhB (E2C16_03135); succinate dehydrogenase cytochrome b subunit: E2C16_03125.
9) Fumarate <=> (S)-Malate. (S)-Malate <=> Fumarate + H2O (R01082, EC 4.2.1.2). Catalysed by fumarate hydratase, class II: fumC (E2C16_14720).
10) (S)-Malate <=> Oxaloacetate. (S)-Malate + NAD+ <=> Oxaloacetate + NADH + H+ (R00342, EC 1.1.1.37). Catalysed by malate dehydrogenase: mdh (E2C16_02785). Alternatively: (S)-Malate + Quinone <=> Oxaloacetate + Hydroquinone (R00361, EC 1.1.5.4). Catalysed by malate dehydrogenase (quinone): E2C16_00200.

Tetrahydrofolate biosynthesis, GTP => THF (module M00126, complete in this genome):
1) GTP <=> Formamidopyrimidine nucleoside triphosphate. GTP + H2O <=> Formamidopyrimidine nucleoside triphosphate (R00428, EC 3.5.4.16). Catalysed by GTP cyclohydrolase IA: folE (E2C16_07475).
2) Formamidopyrimidine nucleoside triphosphate <=> 2,5-Diaminopyrimidine nucleoside triphosphate. Formamidopyrimidine nucleoside triphosphate + H2O <=> 2,5-Diaminopyrimidine nucleoside triphosphate + Formate (R05046, EC 3.5.4.16). Catalysed by GTP cyclohydrolase IA: folE.
3) 2,5-Diaminopyrimidine nucleoside triphosphate <=> 2,5-Diamino-6-(5'-triphosphoryl-3',4'-trihydroxy-2'-oxopentyl)-amino-4-oxopyrimidine (R05048, EC 3.5.4.16). Catalysed by GTP cyclohydrolase IA: folE.
4) 2,5-Diamino-6-(5'-triphosphoryl-3',4'-trihydroxy-2'-oxopentyl)-amino-4-oxopyrimidine <=> 7,8-Dihydroneopterin 3'-triphosphate. 7,8-Dihydroneopterin 3'-triphosphate + H2O <=> 2,5-Diamino-6-(5'-triphosphoryl-3',4'-trihydroxy-2'-oxopentyl)-amino-4-oxopyrimidine (R04639, EC 3.5.4.16). Catalysed by GTP cyclohydrolase IA: folE.
5) 7,8-Dihydroneopterin 3'-triphosphate <=> Dihydroneopterin phosphate. Reaction R04638.
6) Dihydroneopterin phosphate <=> 7,8-Dihydroneopterin. Reaction R04621.
Alternative to steps 5-6: 7,8-Dihydroneopterin 3'-triphosphate <=> 7,8-Dihydroneopterin. 7,8-Dihydroneopterin 3'-triphosphate + 3 H2O <=> 7,8-Dihydroneopterin + 3 Orthophosphate (R04620, EC 3.1.3.1). Catalysed by alkaline phosphatase: E2C16_04065.
7) 7,8-Dihydroneopterin <=> 6-(Hydroxymethyl)-7,8-dihydropterin. 7,8-Dihydroneopterin <=> Glycolaldehyde + 6-(Hydroxymethyl)-7,8-dihydropterin (R03504, EC 4.1.2.25). Catalysed by 7,8-dihydroneopterin aldolase/epimerase/oxygenase: folB (E2C16_12880).
8) 6-(Hydroxymethyl)-7,8-dihydropterin <=> 6-Hydroxymethyl-7,8-dihydropterin diphosphate. ATP + 6-(Hydroxymethyl)-7,8-dihydropterin <=> AMP + 6-Hydroxymethyl-7,8-dihydropterin diphosphate (R03503, EC 2.7.6.3). Catalysed by 2-amino-4-hydroxy-6-hydroxymethyldihydropteridine diphosphokinase: folK (E2C16_12875).
9) From the product of step 7: 6-(Hydroxymethyl)-7,8-dihydropterin <=> Dihydropteroate. 6-(Hydroxymethyl)-7,8-dihydropterin + 4-Aminobenzoate <=> Dihydropteroate + H2O (R03066, EC 2.5.1.15). Catalysed by dihydropteroate synthase: folP (E2C16_12885).
10) From the product of step 8: 6-Hydroxymethyl-7,8-dihydropterin diphosphate <=> Dihydropteroate. 6-Hydroxymethyl-7,8-dihydropterin diphosphate + 4-Aminobenzoate <=> Diphosphate + Dihydropteroate (R03067, EC 2.5.1.15). Catalysed by dihydropteroate synthase: folP.
11) Dihydropteroate <=> Dihydrofolate. ATP + Dihydropteroate + L-Glutamate <=> ADP + Orthophosphate + Dihydrofolate (R02237, EC 6.3.2.12, 6.3.2.17). Catalysed by dihydrofolate synthase / folylpolyglutamate synthase: E2C16_04800.
12) Dihydrofolate <=> Tetrahydrofolate. Tetrahydrofolate + NAD+ <=> Dihydrofolate + NADH + H+ (R00936, EC 1.5.1.3). Catalysed by dihydrofolate reductase: E2C16_05325. Alternatively: Tetrahydrofolate + NADP+ <=> Dihydrofolate + NADPH + H+ (R00939, EC 1.5.1.3). Catalysed by dihydrofolate reductase: E2C16_05325.

Valine/isoleucine biosynthesis, pyruvate => valine / 2-oxobutanoate => isoleucine (module M00019, complete in this genome):
1) Pyruvate <=> (S)-2-Acetolactate. (S)-2-Acetolactate + CO2 <=> 2 Pyruvate (R00226, EC 2.2.1.6). Catalysed by acetolactate synthase I/II/III large subunit: E2C16_03285, ilvB (E2C16_12120); acetolactate synthase I/III small subunit: ilvN (E2C16_12115).
2) (S)-2-Acetolactate <=> 3-Hydroxy-3-methyl-2-oxobutanoic acid (R05071, EC 1.1.1.86). Catalysed by ketol-acid reductoisomerase: ilvC (E2C16_12110).
3) 3-Hydroxy-3-methyl-2-oxobutanoic acid => (R)-2,3-Dihydroxy-3-methylbutanoate. (R)-2,3-Dihydroxy-3-methylbutanoate + NADP+ <=> 3-Hydroxy-3-methyl-2-oxobutanoic acid + NADPH + H+ (R04440, EC 1.1.1.86). Catalysed by ketol-acid reductoisomerase: ilvC.
Alternative to steps 2-3: (S)-2-Acetolactate => (R)-2,3-Dihydroxy-3-methylbutanoate. (R)-2,3-Dihydroxy-3-methylbutanoate + NADP+ <=> (S)-2-Acetolactate + NADPH + H+ (R04439, EC 1.1.1.86). Catalysed by ketol-acid reductoisomerase: ilvC.
4) (R)-2,3-Dihydroxy-3-methylbutanoate <=> 3-Methyl-2-oxobutanoic acid. (R)-2,3-Dihydroxy-3-methylbutanoate <=> 3-Methyl-2-oxobutanoic acid + H2O (R04441, EC 4.2.1.9). Catalysed by dihydroxy-acid dehydratase: ilvD (E2C16_02030), ilvD (E2C16_02035).
5) 3-Methyl-2-oxobutanoic acid <=> L-Valine. L-Valine + 2-Oxoglutarate <=> 3-Methyl-2-oxobutanoic acid + L-Glutamate (R01214, EC 2.6.1.42). Catalysed by branched-chain amino acid aminotransferase: E2C16_07715.
6) New starting compound: 2-Oxobutanoate <=> (S)-2-Aceto-2-hydroxybutanoate. Pyruvate + 2-Oxobutanoate <=> (S)-2-Aceto-2-hydroxybutanoate + CO2 (R08648, EC 2.2.1.6). Catalysed by acetolactate synthase I/II/III large subunit: E2C16_03285, ilvB; acetolactate synthase I/III small subunit: ilvN.
7) (S)-2-Aceto-2-hydroxybutanoate <=> (R)-3-Hydroxy-3-methyl-2-oxopentanoate (R05069, EC 1.1.1.86). Catalysed by ketol-acid reductoisomerase: ilvC.
8) (R)-3-Hydroxy-3-methyl-2-oxopentanoate => (R)-2,3-Dihydroxy-3-methylpentanoate. (R)-2,3-Dihydroxy-3-methylpentanoate + NADP+ <=> (R)-3-Hydroxy-3-methyl-2-oxopentanoate + NADPH + H+ (R05068, EC 1.1.1.86). Catalysed by ketol-acid reductoisomerase: ilvC.
9) (R)-2,3-Dihydroxy-3-methylpentanoate <=> (S)-3-Methyl-2-oxopentanoic acid. (R)-2,3-Dihydroxy-3-methylpentanoate <=> (S)-3-Methyl-2-oxopentanoic acid + H2O (R05070, EC 4.2.1.9). Catalysed by dihydroxy-acid dehydratase: ilvD.
10) (S)-3-Methyl-2-oxopentanoic acid <=> L-Isoleucine. L-Isoleucine + 2-Oxoglutarate <=> (S)-3-Methyl-2-oxopentanoic acid + L-Glutamate (R02199, EC 2.6.1.42). Catalysed by branched-chain amino acid aminotransferase: E2C16_07715.

Catechol meta-cleavage, catechol => acetyl-CoA / 4-methylcatechol => propanoyl-CoA (module M00569, complete in this genome):
1) Catechol <=> 2-Hydroxymuconate semialdehyde. Catechol + Oxygen <=> 2-Hydroxymuconate semialdehyde (R00816, EC 1.13.11.2). Catalysed by catechol 2,3-dioxygenase: E2C16_04475; catechol 2,3-dioxygenase: E2C16_12445.
2) 2-Hydroxymuconate semialdehyde <=> 2-Hydroxymuconate. 2-Hydroxymuconate semialdehyde + NAD+ + H2O <=> 2-Hydroxymuconate + NADH + H+ (R02762, EC 1.2.1.85). Catalysed by aminomuconate-semialdehyde/2-hydroxymuconate-6-semialdehyde dehydrogenase: E2C16_04445, E2C16_12265.
3) 2-Hydroxymuconate <=> gamma-Oxalocrotonate (R03966, EC 5.3.2.6). Catalysed by 4-oxalocrotonate tautomerase: E2C16_04470, E2C16_06890, E2C16_11770, E2C16_12270.
4) gamma-Oxalocrotonate <=> 2-Hydroxy-2,4-pentadienoate. gamma-Oxalocrotonate <=> 2-Hydroxy-2,4-pentadienoate + CO2 (R02602, EC 4.1.1.77). Catalysed by 2-oxo-3-hexenedioate decarboxylase: E2C16_04465, E2C16_12275.
5) 2-Hydroxy-2,4-pentadienoate <=> 4-Hydroxy-2-oxopentanoate. 2-Hydroxy-2,4-pentadienoate + H2O <=> 4-Hydroxy-2-oxopentanoate (R02601, EC 4.2.1.80). Catalysed by 2-keto-4-pentenoate hydratase: E2C16_00160, E2C16_04450, E2C16_12290.
6) 4-Hydroxy-2-oxopentanoate <=> Pyruvate + Acetaldehyde. Acetaldehyde + Pyruvate <=> 4-Hydroxy-2-oxopentanoate (R00750, EC 4.1.3.39). Catalysed by 4-hydroxy 2-oxovalerate aldolase: dmpG (E2C16_04460), dmpG (E2C16_12280).
7) Acetaldehyde <=> Acetyl-CoA. Acetaldehyde + CoA + NAD+ <=> Acetyl-CoA + NADH + H+ (R00228, EC 1.2.1.10). Catalysed by acetaldehyde dehydrogenase (acetylating): E2C16_15630; acetaldehyde dehydrogenase: E2C16_04455, E2C16_12285.
8) New starting compound: 4-Methylcatechol <=> 2-Hydroxy-5-methyl-cis,cis-muconic semialdehyde. 4-Methylcatechol + Oxygen <=> 2-Hydroxy-5-methyl-cis,cis-muconic semialdehyde (R05295, EC 1.13.11.2). Catalysed by catechol 2,3-dioxygenase: E2C16_04475; catechol 2,3-dioxygenase: E2C16_12445.
9) 2-Hydroxy-5-methyl-cis,cis-muconic semialdehyde <=> 2-Hydroxy-5-methyl-cis,cis-muconate. 2-Hydroxy-5-methyl-cis,cis-muconic semialdehyde + NAD+ + H2O <=> 2-Hydroxy-5-methyl-cis,cis-muconate + NADH + H+ (R05353, EC 1.2.1.85). Catalysed by aminomuconate-semialdehyde/2-hydroxymuconate-6-semialdehyde dehydrogenase: E2C16_04445, E2C16_12265.
10) 2-Hydroxy-5-methyl-cis,cis-muconate <=> 2-Oxo-5-methyl-cis-muconate (R05389, EC 5.3.2.6). Catalysed by 4-oxalocrotonate tautomerase: E2C16_04470, E2C16_06890, E2C16_11770, E2C16_12270.
11) 2-Oxo-5-methyl-cis-muconate <=> 2-Hydroxy-cis-hex-2,4-dienoate. 2-Oxo-5-methyl-cis-muconate <=> 2-Hydroxy-cis-hex-2,4-dienoate + CO2 (R05374, EC 4.1.1.77). Catalysed by 2-oxo-3-hexenedioate decarboxylase: E2C16_04465, E2C16_12275.
12) 2-Hydroxy-cis-hex-2,4-dienoate <=> 4-Hydroxy-2-oxohexanoic acid. Reaction R05864.
13) 4-Hydroxy-2-oxohexanoic acid <=> Pyruvate + Propanal. Reaction R05298.
14) Propanal <=> Propanoyl-CoA. Reaction R09097.

Riboflavin biosynthesis, plants and bacteria, GTP => riboflavin/FMN/FAD (module M00125, complete in this genome):
1) GTP <=> 2,5-Diamino-6-(5-phospho-D-ribosylamino)pyrimidin-4(3H)-one. GTP + 4 H2O <=> Formate + 2,5-Diamino-6-(5-phospho-D-ribosylamino)pyrimidin-4(3H)-one + 2 Orthophosphate (R00425, EC 3.5.4.25). Catalysed by 3,4-dihydroxy 2-butanone 4-phosphate synthase / GTP cyclohydrolase II: E2C16_02220.
2) 2,5-Diamino-6-(5-phospho-D-ribosylamino)pyrimidin-4(3H)-one <=> 5-Amino-6-(5'-phosphoribosylamino)uracil. 2,5-Diamino-6-(5-phospho-D-ribosylamino)pyrimidin-4(3H)-one + H2O <=> 5-Amino-6-(5'-phosphoribosylamino)uracil + Ammonia (R03459, EC 3.5.4.26). Catalysed by diaminohydroxyphosphoribosylaminopyrimidine deaminase / 5-amino-6-(5-phosphoribosylamino)uracil reductase: ribD (E2C16_02210).
3) 5-Amino-6-(5'-phosphoribosylamino)uracil <=> 5-Amino-6-(5'-phospho-D-ribitylamino)uracil. 5-Amino-6-(5'-phospho-D-ribitylamino)uracil + NADP+ <=> 5-Amino-6-(5'-phosphoribosylamino)uracil + NADPH + H+ (R03458, EC 1.1.1.193). Catalysed by diaminohydroxyphosphoribosylaminopyrimidine deaminase / 5-amino-6-(5-phosphoribosylamino)uracil reductase: ribD.
4) 5-Amino-6-(5'-phospho-D-ribitylamino)uracil <=> 5-Amino-6-(1-D-ribitylamino)uracil. 5-Amino-6-(5'-phospho-D-ribitylamino)uracil + H2O <=> 5-Amino-6-(1-D-ribitylamino)uracil + Orthophosphate (R07280, EC 3.1.3.104). Catalysed by 5-amino-6-(5-phospho-D-ribitylamino)uracil phosphatase: E2C16_09700.
5) New starting compound: D-Ribulose 5-phosphate <=> L-3,4-Dihydroxybutan-2-one 4-phosphate. D-Ribulose 5-phosphate <=> L-3,4-Dihydroxybutan-2-one 4-phosphate + Formate (R07281, EC 4.1.99.12). Catalysed by 3,4-dihydroxy 2-butanone 4-phosphate synthase / GTP cyclohydrolase II: E2C16_02220.
6) 5-Amino-6-(1-D-ribitylamino)uracil + L-3,4-Dihydroxybutan-2-one 4-phosphate <=> 6,7-Dimethyl-8-(D-ribityl)lumazine. 5-Amino-6-(1-D-ribitylamino)uracil + L-3,4-Dihydroxybutan-2-one 4-phosphate <=> 6,7-Dimethyl-8-(D-ribityl)lumazine + 2 H2O + Orthophosphate (R04457, EC 2.5.1.78). Catalysed by 6,7-dimethyl-8-ribityllumazine synthase: E2C16_02225.
7) 6,7-Dimethyl-8-(D-ribityl)lumazine <=> Riboflavin. 2 6,7-Dimethyl-8-(D-ribityl)lumazine <=> Riboflavin + 5-Amino-6-(1-D-ribitylamino)uracil (R00066, EC 2.5.1.9). Catalysed by riboflavin synthase: ribE (E2C16_02215).
8) Riboflavin <=> FMN. ATP + Riboflavin <=> ADP + FMN (R00549, EC 2.7.1.26). Catalysed by riboflavin kinase / FMN adenylyltransferase: E2C16_06865, E2C16_08400, E2C16_12300.
9) FMN <=> FAD. ATP + FMN <=> Diphosphate + FAD (R00161, EC 2.7.7.2). Catalysed by riboflavin kinase / FMN adenylyltransferase: E2C16_06865, E2C16_08400, E2C16_12300.

Gluconeogenesis, oxaloacetate => fructose-6P (module M00003, complete in this genome):
1) Oxaloacetate <=> Phosphoenolpyruvate. ATP + Oxaloacetate <=> ADP + Phosphoenolpyruvate + CO2 (R00341, EC 4.1.1.49). Catalysed by phosphoenolpyruvate carboxykinase (ATP): pckA (E2C16_01710).
2) Phosphoenolpyruvate <=> 2-Phospho-D-glycerate. 2-Phospho-D-glycerate <=> Phosphoenolpyruvate + H2O (R00658, EC 4.2.1.11). Catalysed by enolase 1/2/3: E2C16_00945.
3) 2-Phospho-D-glycerate <=> 3-Phospho-D-glycerate (R01518, EC 5.4.2.11, 5.4.2.12). Catalysed by 2,3-bisphosphoglycerate-dependent phosphoglycerate mutase: E2C16_03235, E2C16_13980; 2,3-bisphosphoglycerate-independent phosphoglycerate mutase: E2C16_00940; 2,3-bisphosphoglycerate-dependent phosphoglycerate mutase: E2C16_02355.
4) 3-Phospho-D-glycerate <=> 3-Phospho-D-glyceroyl phosphate. ATP + 3-Phospho-D-glycerate <=> ADP + 3-Phospho-D-glyceroyl phosphate (R01512, EC 2.7.2.3). Catalysed by phosphoglycerate kinase: E2C16_00930.
5) 3-Phospho-D-glyceroyl phosphate <=> D-Glyceraldehyde 3-phosphate. D-Glyceraldehyde 3-phosphate + Orthophosphate + NAD+ <=> 3-Phospho-D-glyceroyl phosphate + NADH + H+ (R01061, EC 1.2.1.12, 1.2.1.59). Catalysed by glyceraldehyde 3-phosphate dehydrogenase (phosphorylating): gap (E2C16_00925); glyceraldehyde-3-phosphate dehydrogenase (NAD(P)+) (phosphorylating): E2C16_02830. Alternatively: D-Glyceraldehyde 3-phosphate + Orthophosphate + NADP+ <=> 3-Phospho-D-glyceroyl phosphate + NADPH + H+ (R01063, EC 1.2.1.59). Catalysed by glyceraldehyde-3-phosphate dehydrogenase (NAD(P)+) (phosphorylating): E2C16_02830.
6) D-Glyceraldehyde 3-phosphate <=> Glycerone phosphate (R01015, EC 5.3.1.1). Catalysed by triosephosphate isomerase (TIM): E2C16_00935.
